Organism: Aeromonas media WS
Category: Metabolite Pathway / Metabolic
Propagated by homology from SMP0001903

Description:
The pathway can start in various spots. First step in this case starts with NADH interacting with a menaquinone oxidoreductase resulting in the release of a NADH and a hydrogen Ion, at the same time in the inner membrane a menaquinone interacts with 2 electrons and 2 hydrogen ions thus releasing a menaquinol. This allows for 4 hydrogen ions to be transferred from the cytosol to the periplasmic space. The menaquinol then interacts with a trimethylamine N-oxide reductase resulting in the release of 2 hydrogen ion and 2 electrons. At the same time trimethylamine N-oxide and 3 hydrogen ions interact with the enzyme trimethylamine N-oxide reductase resulting in the release of a trimethylamine and a water molecule, this reaction happening in the periplasmic space. The second set of reactions starts with a hydrogen interacting with a menaquinone oxidoreductase resulting in the release of two electrons being released into the inner membrane which then react with with 2 hydrogen ion and a menaquinone to produce a menaquinol. This menaquinol then reacts with a trimethylamine N-oxide reductase following the same steps as mentioned before. The third set of reactions starts with with formate interacting with a formate dehydrogenase-O resulting in a release of carbon dioxide and a hydrogen ion, this releases 2 electrons that interact with a menaquinone and two hydrogen ions. This releases a menaquinol which then reacts with a trimethylamine N-oxide reductase following the same steps as mentioned before

Pathway: N-Oxide Electron Transfer (SMP0472306)